1496.3071.PATRIC.KEGGprot.bhi (csbl/cdifficile_diet_interactions): Porphyrin and chlorophyll metabolism
Organism: an organism or community that the file does not name
39 reactions and 45 genes.
The model file names no subsystems; reactions are grouped by the subsystem or pathway that their identifiers have in BiGG, VMH, KEGG or MetaCyc, so a group may be only a fragment of its pathway.
Gene identifiers with a prefix, such as cdf:CD630_34310, appear to be sequence matches in KEGG and can belong to other species.

- L-Threonine + ATP <=> L-Threonine phosphate + ADP + H+ in the cytosol. threonine-phosphate synthase (EC 2.7.1.-, 2.7.1.177), encoded by cdf:CD630_34310.
- L-Threonine phosphate + H+ => CO2 + (R)-1-Aminopropan-2-yl phosphate in the cytosol. L-threonine-O-3-phosphate carboxy-lyase (EC 4.1.1.81), encoded by cdf:CD630_34320 or cdc:CD196_2533.
- (R)-1-Aminopropan-2-yl phosphate + Adenosylcobyric acid + ATP <=> Adenosyl cobinamide phosphate + ADP + Phosphate + H+ in the cytosol. Adenosylcobinamide-Phosphate Synthase (EC 6.3.1.10), encoded by cdc:CD196_3209 or thv:ADU37_CDS17790.
- GTP + Adenosyl cobinamide <=> GDP + H+ + Adenosyl cobinamide phosphate in the cytosol. rxn04413 (EC 2.7.1.156), encoded by cdf:CD630_34380.
- GTP + Adenosyl cobinamide phosphate <=> Adenosylcobinamide-GDP + PPi in the cytosol. Adenosyl cobinamide phosphate guanyltransferase (EC 2.7.7.62), encoded by cdf:CD630_34380.
- alpha-Ribazole + Adenosylcobinamide-GDP <=> Calomide + H+ + GMP in the cytosol. Cobs (EC 2.7.8.26), encoded by cdf:CD630_34370.
- Cbl + ATP <=> Triphosphate + Calomide in the cytosol. Atp:Cob(I)Alamin Co-Beta-Adenosyltransferase (EC 2.5.1.17), encoded by cdf:CD630_19190.
- Adenosyl cobinamide + ATP <=> Adenosyl cobinamide phosphate + ADP + H+ in the cytosol. Adenosyl cobinamide kinase (EC 2.7.1.156), encoded by cdf:CD630_34380.
- Precorrin 3B + S-Adenosyl-L-methionine <=> Precorrin 4 + S-Adenosyl-homocysteine + 2 H+ in the cytosol. S-Adenosyl-L-methionine:precorrin-3B C17-methyltransferase (EC 2.1.1.131), encoded by fgo:C4N16_00305 or cdc:CD196_3200.
- S-Adenosyl-L-methionine + Cobalt-precorrin 5B <=> S-Adenosyl-homocysteine + Cobalt-precorrin 6 + H+ in the cytosol. S-Adenosyl-L-Methionine:Cobalt-Precorrin-5B (C1)-Methyltransferase (EC 2.1.1.195), encoded by fpr:FP2_02770 or fpa:FPR_29210 or pth:PTH_0951 or shi:Shel_21220 or cdf:CD630_34290.
- 2 S-Adenosyl-L-methionine + UroporphyrinogenIII <=> Precorrin 2 + 2 S-Adenosyl-homocysteine + H+ in the cytosol. Uroporphyrinogen Methyltransferase (EC 2.1.1.107), encoded by cdf:CD630_34200.
- Cobalt-precorrin 3 + S-Adenosyl-L-methionine <=> Cobalt-precorrin 4 + S-Adenosyl-homocysteine + H+ in the cytosol. precorrin-3B C17-methyltransferase (EC 2.1.1.131), encoded by fgo:C4N16_00305 or cdc:CD196_3200.
- S-Adenosyl-L-methionine + Precorrin 4 <=> Precorrin 5 + S-Adenosyl-homocysteine + H+ in the cytosol. S-adenosyl-L-methionine:precorrin-4 C11 methyltransferase (EC 2.1.1.133), encoded by cdf:CD630_34260.
- S-Adenosyl-L-methionine + Cobalt-precorrin 4 <=> S-Adenosyl-homocysteine + Cobalt-precorrin 5 in the cytosol. Precorrin-4 C11-Methyltransferase (EC 2.1.1.133), encoded by cdf:CD630_34260.
- Cobalt-precorrin 5 + H2O <=> H+ + Acetaldehyde + Cobalt-precorrin 5B in the cytosol. Cobalt-Precorrin5A Hydrolase (EC 3.7.1.12), encoded by cdf:CD630_34250.
- NAD + Precorrin 2 <=> NADH + 2 H+ + Sirohydrochlorin in the cytosol. S-Adenosyl-L-methionine:uroporphyrin-III C-methyltransferase (EC 1.3.1.76), encoded by cdc:CD196_3194.
- Co2+ + Sirohydrochlorin <=> Cobalt-precorrin 2 + 2 H+ in the cytosol. Anaerobic Cobalt Chelatase (EC 4.99.1.3), encoded by kal:KALB_1452 or cdf:CD630_34220.
- Sirohydrochlorin + Fe2+ <=> Siroheme + 2 H+ in the cytosol. Sirohydrochlorin Ferrochelatase (EC 4.99.1.4), encoded by cdc:CD196_3194.
- NADPH + 2 H+ + Cobalt-precorrin 6 <=> Cobalt-precorrin 6B + NADP in the cytosol. precorrin-6A reductase (EC 1.3.1.54), encoded by cdf:CD630_34230.
- L-Glutamate1-semialdehyde <=> 5-Aminolevulinate in the cytosol. (S)-4-Amino-5-oxopentanoate 4,5-aminomutase (EC 5.4.3.8), encoded by ncn:BZZ01_15460.
- 2 5-Aminolevulinate => Porphobilinogen + 2 H2O + H+ in the cytosol. 5-Aminolevulinate hydro-lyase(adding 5-aminolevulinate and (EC 4.2.1.24), encoded by cdf:CD630_34190.
- H2O + 4 Porphobilinogen => 4 NH3 + Hydroxymethylbilane in the cytosol. (4-[2-carboxyethyl]-3-[carboxymethyl]pyrrol-2-yl)methyltransferase (hydrolysing) (EC 2.5.1.61, 4.3.1.8), encoded by cdf:CD630_34210.
- Hydroxymethylbilane <=> UroporphyrinogenIII + H2O in the cytosol. Hydroxymethylbilane hydro-lyase(cyclizing) (EC 4.2.1.75), encoded by cdf:CD630_34200 or ial:IALB_0540.
- 4 H+ + UroporphyrinogenIII => 4 CO2 + CoproporphyrinogenIII in the cytosol. Uroporphyrinogen Iii Decarboxylase (EC 4.1.1.37), encoded by cdf:CD630_17330.
- CoproporphyrinogenIII + 2 S-Adenosyl-L-methionine <=> 2 L-Methionine + ProtoporphyrinogenIX + 2 5'-Deoxyadenosine + 2 CO2 in the cytosol. Coproporphyrinogen-Iii:S-Adenosyl-L-Methionine Oxidoreductase(Decarboxylating) (EC 1.3.98.3, 1.3.99.22), encoded by roc:HF520_03170 or grl:LPB144_08830 or hcv:FTV88_0524 or dca:Desca_0473.
- ProtoporphyrinogenIX + 3 mql7 <=> Protoporphyrin + 3 Menaquinol in the cytosol. protoporphyrinogen IX:menaquinone oxidoreductase (EC 1.3.5.3), encoded by mhaz:BHR79_08075 or cdc:CD196_1602.
- Mg + Protoporphyrin + H2O + ATP <=> Mg-protoporphyrin IX + ADP + Phosphate + 3 H+ in the cytosol. Magnesium-protoporphyrin IX chelatase (EC 6.6.1.1), encoded by cyb:CYB_0714.
- 4 Fe2+ + O2 + 4 H+ <=> 4 fe3 + 2 H2O in the cytosol. Ferroxidase, Iron Ii:Oxygen Oxidoreductase (EC 1.16.3.1), encoded by saci:Sinac_7157 or hcv:FTV88_2344 or cdf:CD630_28650 or tep:TepRe1_0133.
- UroporphyrinogenI + 4 H+ => CoproporphyrinogenI + 4 CO2 in the cytosol. RXN-10642 (EC 4.1.1.37), encoded by cdf:CD630_17330.
- Cobalt-precorrin 8 <=> Cobyrinate + H+ in the cytosol. precorrin-8X methylmutase (EC 5.4.1.2, 5.4.99.60), encoded by cdf:CD630_34300.
- 2 H2O + 2 ATP + 2 L-Glutamine + Cobyrinate <=> 2 ADP + 2 Phosphate + 2 L-Glutamate + 2 H+ + Cob(II)yrinate diamide in the cytosol. Cobyrinate:L-Glutamine Amido-Ligase (Adp-Forming) (EC 6.3.5.11), encoded by cdf:CD630_34340.
- 2 H2O + 2 ATP + 2 L-Glutamine + Hydrogenobyrinate <=> 2 ADP + 2 Phosphate + 2 L-Glutamate + 2 H+ + Hydrogenobyrinate diamide in the cytosol. rxn06887 (EC 6.3.5.9), encoded by cdf:CD630_34340.
- Adenosyl cobyrinate diamide + 4 H2O + 4 ATP + 4 L-Glutamine <=> Adenosylcobyric acid + 4 ADP + 4 Phosphate + 4 L-Glutamate + 4 H+ in the cytosol. adenosylcobyric acid synthase (glutamine-hydrolysing) (EC 6.3.5.10), encoded by cdf:CD630_34350.
- 1-Aminopropan-2-ol + ATP + Adenosylcobyric acid <=> Adenosyl cobinamide + ADP + Phosphate + H+ in the cytosol. adenosylcobyric acid:(R)-1-aminopropan-2-ol ligase (ADP-forming) (EC 6.3.1.10), encoded by cdc:CD196_3209 or thv:ADU37_CDS17790.
- Hydrogenobyrinate diamide + H2O + ATP + Co2+ <=> Cob(II)yrinate diamide + ADP + Phosphate + 5 H+ in the cytosol. Hydrogenobyrinic-Acid-A,C-Diamide:Cobalt Cobalt-Ligase (Adp-Forming) (EC 6.6.1.2), encoded by ruk:A4V00_03225.
- Precorrin 8 + 3 H+ <=> Hydrogenobyrinate in the cytosol. Precorrin 8X 11,12-methylmutase (EC 5.4.1.2, 5.4.99.61), encoded by cdf:CD630_34300.
- Precorrin 6B + NADP <=> Precorrin 6A + NADPH + H+ in the cytosol. precorrin-6Y:NADP+ oxidoreductase (EC 1.3.1.54), encoded by cdf:CD630_34230.
- Dimethylbenzimidazole + Nicotinate ribonucleotide <=> H+ + Niacin + alpha-Ribazole 5'-phosphate in the cytosol. CobT (EC 2.4.2.21), encoded by cdf:CD630_34390.
- alpha-Ribazole 5'-phosphate + H2O => alpha-Ribazole + Phosphate in the cytosol. alpha-ribazole 5-phosphate phosphatase (EC 3.1.3.73), encoded by cdc:CD196_3212 or thep:DYI95_010310.

Genes: fpr:FP2_02770, fpa:FPR_29210, pth:PTH_0951, shi:Shel_21220, cdf:CD630_34290, cdf:CD630_34310, cdc:CD196_3209, thv:ADU37_CDS17790, cdf:CD630_34200, ial:IALB_0540, roc:HF520_03170, grl:LPB144_08830, hcv:FTV88_0524, dca:Desca_0473, cdf:CD630_34250, cdc:CD196_3212, thep:DYI95_010310, fgo:C4N16_00305, cdc:CD196_3200, cdf:CD630_34320, cdc:CD196_2533, cyb:CYB_0714, ncn:BZZ01_15460, saci:Sinac_7157, hcv:FTV88_2344, cdf:CD630_28650, tep:TepRe1_0133, cdf:CD630_17330, mhaz:BHR79_08075, cdc:CD196_1602, cdf:CD630_34190, cdf:CD630_34300, kal:KALB_1452, cdf:CD630_34220, cdf:CD630_34380, cdf:CD630_34370, cdf:CD630_34230, cdf:CD630_19190, cdc:CD196_3194, ruk:A4V00_03225, cdf:CD630_34210, cdf:CD630_34340, cdf:CD630_34390, cdf:CD630_34260, cdf:CD630_34350